GCA_000018045.1 (dienerlab/2026_strain_course): threo-tetrahydrobiopterin biosynthesis
Organism: an organism or community that the file does not name
6 reactions and 3 genes.

- H2O + GTP → 2 H+ + Formate + 7,8-Dihydroneopterin 3'-triphosphate in the cytosol. GTP 7,8-8,9-dihydrolase (EC 3.5.4.16), encoded by CP000822_1_527 or CP000822_1_785. KEGG R00424; MetaNetX MNXR100453.
- H2O + Formamidopyrimidine nucleoside triphosphate ⇌ H+ + Formate + 2,5-Diaminopyrimidine nucleoside triphosphate in the cytosol. formamidopyrimidine nucleoside triphosphate amidohydrolase (EC 3.5.4.16), encoded by CP000822_1_527 or CP000822_1_785. MetaNetX MNXR105382.
- 2,5-Diaminopyrimidine nucleoside triphosphate ⇌ 2,5-Diamino-6-(5'-triphosphoryl-3',4'-trihydroxy-2'-oxopentyl)- amino-4-oxopyrimidine in the cytosol. 2,5-Diaminopyrimidine nucleoside triphosphate mutase (EC 3.5.4.16), encoded by CP000822_1_527 or CP000822_1_785. KEGG R05048; MetaNetX MNXR105383.
- 2,5-Diamino-6-(5'-triphosphoryl-3',4'-trihydroxy-2'-oxopentyl)- amino-4-oxopyrimidine → H2O + 7,8-Dihydroneopterin 3'-triphosphate in the cytosol. 2-Amino-4-hydroxy-6-(erythro-1,2,3-trihydroxypropyl) dihydropteridine triphosphate hydrolase (EC 3.5.4.16), encoded by CP000822_1_527 or CP000822_1_785. KEGG R04639; MetaNetX MNXR105370.
- 7,8-Dihydroneopterin 3'-triphosphate ⇌ Triphosphate + 6-Pyruvoyltetrahydropterin in the cytosol. 2-amino-4-hydroxy-6-(erythro-1,2,3-trihydroxypropyl) dihydropteridine triphosphate lyase (EC 4.2.3.12), encoded by CP000822_1_3434. MetaNetX MNXR103331.
- H2O + GTP → H+ + Formamidopyrimidine nucleoside triphosphate in the cytosol. GTP 8,9-hydrolase (EC 3.5.4.16), encoded by CP000822_1_527 or CP000822_1_785. MetaNetX MNXR105308.